A KEGG organism pathway
Organism: Streptococcus pyogenes MGAS10270 (serotype M2) (Prokaryotes > Bacteria > Bacilli > Streptococcus)
The steps and any description are KEGG's general ones. This genome's genes are matched to them by orthology.

Reaction sequence 1:
1. L-Glutamate => L-Glutamyl 5-phosphate. ATP + L-Glutamate <=> ADP + L-Glutamyl 5-phosphate (R00239, EC 2.7.2.11). Catalysed by glutamate 5-kinase: MGAS10270_Spy1489.
2. L-Glutamyl 5-phosphate => L-Glutamate 5-semialdehyde. L-Glutamate 5-semialdehyde + Orthophosphate + NADP+ <=> L-Glutamyl 5-phosphate + NADPH + H+ (R03313, EC 1.2.1.41). Catalysed by glutamate-5-semialdehyde dehydrogenase: proA (MGAS10270_Spy1488).
3. L-Glutamate 5-semialdehyde <=> (S)-1-Pyrroline-5-carboxylate. L-Glutamate 5-semialdehyde <=> (S)-1-Pyrroline-5-carboxylate + H2O (R03314). Non-enzymatic.
4. (S)-1-Pyrroline-5-carboxylate <=> L-Proline. L-Proline + NADP+ <=> (S)-1-Pyrroline-5-carboxylate + NADPH + H+ (R01251, EC 1.5.1.2). Catalysed by pyrroline-5-carboxylate reductase: proC (MGAS10270_Spy0098).

Further reactions:
* (S)-1-Pyrroline-5-carboxylate <=> L-Proline. L-Proline + NAD+ <=> (S)-1-Pyrroline-5-carboxylate + NADH + H+ (R01248, EC 1.5.1.2). Catalysed by pyrroline-5-carboxylate reductase: proC.
* 4-Guanidinobutanamide => 4-Guanidinobutanoate. 4-Guanidinobutanamide + H2O <=> 4-Guanidinobutanoate + Ammonia (R03180, EC 3.5.1.4). Catalysed by amidase: amiC (MGAS10270_Spy0763).
* L-1-Pyrroline-3-hydroxy-5-carboxylate => Hydroxyproline. Hydroxyproline + NAD+ <=> L-1-Pyrroline-3-hydroxy-5-carboxylate + NADH + H+ (R03291, EC 1.5.1.2). Catalysed by pyrroline-5-carboxylate reductase: proC.
* L-1-Pyrroline-3-hydroxy-5-carboxylate => Hydroxyproline. Hydroxyproline + NADP+ <=> L-1-Pyrroline-3-hydroxy-5-carboxylate + NADPH + H+ (R03293, EC 1.5.1.2). Catalysed by pyrroline-5-carboxylate reductase: proC.

This pathway is Arginine and proline metabolism - Streptococcus pyogenes MGAS10270 (serotype M2).
KEGG pathway sph00330
Class: Metabolism > Amino acid metabolism

Modules complete in this genome:
* Proline biosynthesis, glutamate => proline (M00015)
